Organism: Mus musculus
Category: Metabolic

Reactions and transport:
1. NADH + Dihydroxyacetone phosphate + Hydrogen Ion => NAD + Glycerol 3-phosphate; catalysed by Glycerol-3-phosphate dehydrogenase [NAD(+)], cytoplasmic (Gpd1)
2. Isotetracosanoyl-CoA + Glycerol 3-phosphate => Coenzyme A + LPA(i-24:0/0:0); catalysed by Glycerol-3-phosphate acyltransferase 1, mitochondrial (Gpam)
3. Transport: LPA(i-24:0/0:0) [Mitochondrial Outer Membrane] => LPA(i-24:0/0:0) [Endoplasmic Reticulum Membrane]
4. Heptadecanoyl-CoA + LPA(i-24:0/0:0) => Coenzyme A + PA(i-24:0/17:0); catalysed by 1-acyl-sn-glycerol-3-phosphate acyltransferase beta (Agpat2)
5. PA(i-24:0/17:0) + Water => DG(i-24:0/17:0/0:0) + Phosphate; catalysed by Phosphatidate phosphatase LPIN1 (Lpin1)
6. DG(i-24:0/17:0/0:0) + Heptadecanoyl-CoA => TG(i-24:0/17:0/17:0) + Coenzyme A; catalysed by Diacylglycerol O-acyltransferase 1 (Dgat1)

Linked pathways:
Glycolysis via Dihydroxyacetone phosphate

Proteins:
Diacylglycerol O-acyltransferase 1 (Dgat1, Q9Z2A7); Glycerol-3-phosphate acyltransferase 1, mitochondrial (Gpam, Q61586); Phosphatidate phosphatase LPIN1 (Lpin1, Q91ZP3); 1-acyl-sn-glycerol-3-phosphate acyltransferase beta (Agpat2, Q8K3K7); Glycerol-3-phosphate dehydrogenase [NAD(+)], cytoplasmic (Gpd1, P13707)

Metabolites:
Coenzyme A; DG(i-24:0/17:0/0:0); Dihydroxyacetone phosphate; Glycerol 3-phosphate; Heptadecanoyl-CoA; Hydrogen Ion; Isotetracosanoyl-CoA; LPA(i-24:0/0:0); NAD; NADH; PA(i-24:0/17:0); Phosphate; TG(i-24:0/17:0/17:0); Water

Description:
A triglyceride (TG, triacylglycerol, TAG, or triacylglyceride) is an ester derived from glycerol and three fatty acids. Triglycerides are the main constituents of body fat in humans and other animals, as well as vegetable fat. They are also present in the blood to enable the bidirectional transference of adipose fat and blood glucose from the liver, and are a major component of human skin oils (Wikipedia). De novo biosynthesis of triglycerides is also known as the phosphatidic acid pathway, and it is mainly associated with the liver and adipose tissue. All membrane-localized enzymes are coloured dark green in the image. First, dihydroxyacetone phosphate (or glycerone phosphate) from glycolysis is used by the cytosolic enzyme glycerol-3-phosphate dehydrogenase [NAD(+)] to synthesize sn-glycerol 3-phosphate. Second, the mitochondrial outer membrane enzyme glycerol-3-phosphate acyltransferase esterifies an acyl-group to the sn-1 position of sn-glycerol 3-phosphate to form 1-acyl-sn-glycerol 3-phosphate (lysophosphatidic acid or LPA). The next three steps are localized to the endoplasmic reticulum membrane. The enzyme 1-acyl-sn-glycerol-3-phosphate acyltransferase converts LPA into phosphatidic acid (1,2-diacyl-sn-glycerol 3-phosphate) by esterifying an acyl-group to the sn-2 position of the glycerol backbone. Next, magnesium-dependent phosphatidate phosphatase catalyzes the conversion of phosphatidic acid into diacylglycerol. Last, the enzyme diacylglycerol O-acyltransferase synthesizes triacylglycerol from diacylglycerol and a fatty acyl-CoA.

Pathway: De Novo Triacylglycerol Biosynthesis TG(i-24:0/17:0/17:0) (SMP0104447, PW105487)